Path2Models BMID000000140897: Aflatoxin biosynthesis
Organism: Staphylococcus aureus subsp. aureus USA300_FPR3757
1 reaction and 6 genes.
The model assigns no subsystems; reactions are grouped by the KEGG pathway of their KEGG reaction, so a group may be only a fragment of its pathway. Arrows are two-way because the pipeline did not curate directions.

reaction | equation | compartment | EC | gene rule | PMID
MNXR358_i: Acetyl-CoA:carbon-dioxide ligase (ADP-forming) | H(+) + malonyl-CoA(5-) + ADP + phosphate <-> acetyl-CoA(4-) + ATP + bicarbonate | intracellular | 6.4.1.2 | SAUSA300_1475 or SAUSA300_1476 or SAUSA300_1563 or SAUSA300_1564 or SAUSA300_1646 or SAUSA300_1647 | -